A KEGG organism pathway
Organism: Acinetobacter baumannii D1279779 (Prokaryotes > Bacteria > other Gammaproteobacteria > Acinetobacter)
Projected from a reference pathway through KEGG orthologs, so not all of it need apply to this organism.

## Reaction sequence 1
1. Nitrate <=> Nitrite. Nitrite + Acceptor + H2O <=> Nitrate + Reduced acceptor (R00798, EC 1.7.99.-). Catalysed by assimilatory nitrate reductase catalytic subunit: nasA (ABD1_20290).
2. Nitrite => Ammonia. Ammonia + 3 NAD+ + 2 H2O <=> Nitrite + 3 NADH + 3 H+ (R00787, EC 1.7.1.15, 1.7.1.4). Catalysed by nitrite reductase (NADH) large subunit: nasD (ABD1_20310); nitrite reductase [NAD(P)H] large subunit: ABD1_20300. Alternatively: Ammonia + 3 NADP+ + 2 H2O <=> Nitrite + 3 NADPH + 3 H+ (R00789, EC 1.7.1.4). Catalysed by nitrite reductase [NAD(P)H] large subunit: ABD1_20300.

## Further reactions
  Ammonia => L-Glutamine. ATP + L-Glutamate + Ammonia <=> ADP + Orthophosphate + L-Glutamine (R00253, EC 6.3.1.2). Catalysed by glutamine synthetase: glnA (ABD1_23490).
  L-Glutamate <=> Ammonia. L-Glutamate + NAD+ + H2O <=> 2-Oxoglutarate + Ammonia + NADH + H+ (R00243, EC 1.4.1.3). Catalysed by glutamate dehydrogenase (NAD(P)+): gdhA (ABD1_05410), gdhA (ABD1_30210).
  L-Glutamate <=> Ammonia. L-Glutamate + NADP+ + H2O <=> 2-Oxoglutarate + Ammonia + NADPH + H+ (R00248, EC 1.4.1.13, 1.4.1.3, 1.4.1.4). Catalysed by glutamate dehydrogenase (NAD(P)+): gdhA; glutamate dehydrogenase (NADP+): gdhA (ABD1_09820); glutamate synthase (NADPH) large chain: gltB (ABD1_30720); glutamate synthase (NADPH) small chain: gltD (ABD1_30710).
  L-Glutamine => L-Glutamate. 2 L-Glutamate + NADP+ <=> L-Glutamine + 2-Oxoglutarate + NADPH + H+ (R00114, EC 1.4.1.13). Catalysed by glutamate synthase (NADPH) large chain: gltB; glutamate synthase (NADPH) small chain: gltD.
  CO2 => HCO3-. HCO3- + H+ <=> CO2 + H2O (R10092, EC 4.2.1.1). Catalysed by carbonic anhydrase: ABD1_09370, ABD1_31070.
  2-Nitropropane => Nitrite. Ethylnitronate + Oxygen + Reduced FMN <=> Acetaldehyde + Nitrite + FMN + H2O (R00025, EC 1.13.12.16). Catalysed by nitronate monooxygenase: ABD1_24810.

## Other genes on the map
  ABD1_23270: MFS superfamily nitrate transporter transmembrane protein [K02575]

Name of this pathway: Nitrogen metabolism - Acinetobacter baumannii D1279779
KEGG pathway abad00910
Class: Metabolism > Energy metabolism
